AGORA2 Helicobacter pylori Cuz20: Valine, leucine, and isoleucine metabolism
Organism: Helicobacter pylori Cuz20
16 reactions and 7 genes.
Reactions are grouped by the subsystem they have in other AGORA2 strains.

1. (R)-2,3-Dihydroxy-3-methylpentanoate:NADP+ oxidoreductase, EC 1.1.1.86
   (R)-2,3-Dihydroxy-3-methylpentanoate + NADP+ ⇌ (R)-3-Hydroxy-3-methyl-2-oxopentanoate + H+ + NADPH  (cytoplasm)
   Genes: HPCU_RS01920 or WP_001207784.1 or HPCU_RS01920 or WP_001207784.1
   MetaNetX MNXR83171

2. (S)-2-Aceto-2-hydroxybutanoate isomerase, EC 1.1.1.86, 5.4.99.3
   (S)-2-Aceto-2-hydroxybutanoate ⇌ (R)-3-Hydroxy-3-methyl-2-oxopentanoate  (cytoplasm)
   Genes: HPCU_RS01920 or WP_001207784.1 or WP_001207784.1 or HPCU_RS01920
   MetaNetX MNXR76597

3. Isoleucine Transaminase, EC 2.6.1.42
   2-Oxoglutarate + L-isoleucine ⇌ 3-methyl-2-oxopentanoate + L-glutamate  (cytoplasm)
   Genes: HPCU_RS07230
   Rhea 24804; KEGG R02199; MetaNetX MNXR96228

4. 2-oxoisovalerate dehydrogenase (acylating; 3-methyl-2-oxopentanoate), EC 1.2.1.25
   3-methyl-2-oxopentanoate + CoA + NAD+ → 2-methylbutanoyl-CoA(4-) + CO2 + NADH  (cytoplasm)
   MetaNetX MNXR79602

5. Leucine Transaminase, EC 2.6.1.42, 2.6.1.6, 2.6.1.67
   2-Oxoglutarate + L-leucine ⇌ 4-methyl-2-oxopentanoate + L-glutamate  (cytoplasm)
   Genes: HPCU_RS07230
   Rhea 18324; KEGG R01090; MetaNetX MNXR96229

6. 2-oxoisovalerate dehydrogenase (acylating; 4-methyl-2-oxopentaoate), EC 1.2.1.25
   4-methyl-2-oxopentanoate + CoA + NAD+ ⇌ CO2 + Isovaleryl-CoA + NADH  (cytoplasm)
   MetaNetX MNXR3955

7. Valine Transaminase, EC 2.6.1.42, 2.6.1.6
   2-Oxoglutarate + L-valine ⇌ 3-methyl-2-oxobutanoate + L-glutamate  (cytoplasm)
   Genes: HPCU_RS07230
   KEGG R01214; MetaNetX MNXR96230

8. ketol-acid reductoisomerase (2,3-dihydroxy-3-methylbutanoate), EC 1.1.1.86
   (R)-2,3-Dihydroxy-3-methylbutanoate + NADP+ ⇌ (S)-2-Acetolactate + H+ + NADPH  (cytoplasm)
   Genes: HPCU_RS01920 or WP_001207784.1 or HPCU_RS01920 or WP_001207784.1
   MetaNetX MNXR69294

9. 2-Acetolactate pyruvate-lyase (carboxylating), EC 2.2.1.6
   (S)-2-Acetolactate + Thiamine diphosphate ⇌ Hydroxy ethyl Thiamin diphosphate + Pyruvate  (cytoplasm)
   Genes: WP_000750990.1
   MetaNetX MNXR70454

10. (S)-2-Aceto-2-hydroxybutanoate pyruvate-lyase (carboxylating), EC 2.2.1.6
   2-Oxobutanoate + Hydroxy ethyl Thiamin diphosphate ⇌ (S)-2-Aceto-2-hydroxybutanoate + Thiamine diphosphate  (cytoplasm)
   Genes: WP_000750990.1
   MetaNetX MNXR79679

11. pyruvatethiamin diphosphate acetaldehydetransferase, EC 2.2.1.6
   H+ + Pyruvate + Thiamine diphosphate → CO2 + Hydroxy ethyl Thiamin diphosphate  (cytoplasm)
   Genes: WP_000750990.1
   MetaNetX MNXR73600

12. acetolactate synthase, EC 2.2.1.6
   H+ + 2 Pyruvate → (S)-2-Acetolactate + CO2  (cytoplasm)
   Genes: WP_000750990.1
   MetaNetX MNXR68259

13. (S)-2-Acetolactate isomerase, EC 5.4.99.3, 1.1.1.86
   (S)-2-Acetolactate ⇌ 2-Oxo-3-hydroxyisovalerate  (cytoplasm)
   Genes: HPCU_RS01920 or WP_001207784.1
   MetaNetX MNXR74397

14. ketol-acid reductoisomerase (2,3-dihydroxy-3-methylbutanoate), EC 1.1.1.86
   (R)-2,3-Dihydroxy-3-methylbutanoate + NADP+ ⇌ 2-Oxo-3-hydroxyisovalerate + H+ + NADPH  (cytoplasm)
   Genes: HPCU_RS01920 or WP_001207784.1 or WP_001207784.1 or HPCU_RS01920
   MetaNetX MNXR74267

15. 2-Methylacetyl-CoA thiolase, EC 2.3.1.16
   2-methylacetoacetyl-CoA(4-) + CoA → Acetyl-CoA + Propanoyl-CoA  (cytoplasm)
   Genes: HPCU_RS03570
   MetaNetX MNXR342

16. 3-oxoacid CoA-transferase (Succinyl-CoA: acetoacetate), EC 2.8.3.5
   Acetoacetate + Succinyl-CoA ⇌ Acetoacetyl-CoA + Succinate  (cytoplasm)
   Genes: HPCU_RS03580 or HPCU_RS03575
   MetaNetX MNXR3946